# Cardiolipin Biosynthesis CL(8:0/10:0/13:0/i-24:0) (SMP0667139)

Organism: Rattus norvegicus
Category: Metabolite Pathway / Metabolic
Propagated by homology from SMP0226242

## Summary
Cardiolipin (CL) is an important component of the inner mitochondrial membrane where it constitutes about 20% of the total lipid composition. It is essential for the optimal function of numerous enzymes that are involved in mitochondrial energy metabolism (Wikipedia). Cardiolipin biosynthesis occurs mainly in the mitochondria, but there also exists an alternative synthesis route for CDP-diacylglycerol that takes place in the endoplasmic reticulum. This second route may supplement this pathway. All membrane-localized enzymes are coloured dark green in the image. First, dihydroxyacetone phosphate (or glycerone phosphate) from glycolysis is used by the cytosolic enzyme glycerol-3-phosphate dehydrogenase [NAD(+)] to synthesize sn-glycerol 3-phosphate. Second, the mitochondrial outer membrane enzyme glycerol-3-phosphate acyltransferase esterifies an acyl-group to the sn-1 position of sn-glycerol 3-phosphate to form 1-acyl-sn-glycerol 3-phosphate (lysophosphatidic acid or LPA). Third, the enzyme 1-acyl-sn-glycerol-3-phosphate acyltransferase converts LPA into phosphatidic acid (PA or 1,2-diacyl-sn-glycerol 3-phosphate) by esterifying an acyl-group to the sn-2 position of the glycerol backbone. PA is then transferred to the inner mitochondrial membrane to continue cardiolipin synthesis. Fourth, magnesium-dependent phosphatidate cytidylyltransferase catalyzes the conversion of PA into CDP-diacylglycerol. Fifth, CDP-diacylglycerol--glycerol-3-phosphate 3-phosphatidyltransferase synthesizes phosphatidylglycerophosphate (PGP). Sixth, phosphatidylglycerophosphatase and protein-tyrosine phosphatase dephosphorylates PGP to form phosphatidylglycerol (PG). Last, cardiolipin synthase catalyzes the synthesis of cardiolipin by transferring a phosphatidyl group from a second CDP-diacylglycerol to PG. It requires a divalent metal cation cofactor.

## References
PMID 15057822, PMID 22673903, PMID 15489334, PMID 15632090